One subsystem of Path2Models BMID000000140637, a genome-scale metabolic model of Flavobacterium johnsoniae (strain ATCC 17061 / DSM 2064 / UW101): 3 reactions and 4 genes.
The model assigns no subsystems; reactions are grouped by the KEGG pathway of their KEGG reaction, so a group may be only a fragment of its pathway. Arrows are two-way because the pipeline did not curate directions.

- H2O + 3-Chloro-2-methyldienelactone <=> H(+) + 3-chloro-2-methyl-maleylacetate in the intracellular. dienelactone hydrolase (EC 3.1.1.45), encoded by FJOH_RS21385. KEGG R09220.
- H2O + 2-chloro-5-methyl-dienelactone <=> H(+) + 2-chloro-5-methyl-maleylacetate in the intracellular. dienelactone hydrolase (EC 3.1.1.-, 3.1.1.45), encoded by FJOH_RS21385. KEGG R09222.
- H2O + (E)-2-benzylidenesuccinyl-CoA(5-) <=> 2-carboxymethyl-3-hydroxyphenylpropionyl-CoA in the intracellular. R05599 (EC 4.2.1.-), encoded by MetaCyc_GIXN_617_MONOMER or MetaCyc_GIXN_957_MONOMER or MetaCyc_GIXN_3167_MONOMER. KEGG R05599.

Subsystem: Toluene degradation